A KEGG organism pathway
Organism: Corynebacterium pseudotuberculosis 258 (Prokaryotes > Bacteria > Actinomycetota > Corynebacterium)
Genes are placed on KEGG's reference pathway by orthology. The organism may not use every step.

## Interactions and regulation (reference wiring, genes placed by orthology)
Key: -> activation, -| inhibition, => induced expression, =| repressed expression, --- binding, -+- dissociation, ..> indirect effect, -/- lost interaction, ... state change.
Orthophosphate is linked to the complex of CP258_08880 [pstB] + pstA + pstC (relation type not given)
Lipopolysaccharide is linked to the complex of CP258_00645 [wzt] + CP258_00650 [wzm] (relation type not given)
Hemine is linked to the complex of CP258_10590 [hrtA] + CP258_10595 [hrtB] (relation type not given)
Fe3+ is linked to the complex of CP258_01010 [afuC] + CP258_01015 [afuB] + CP258_01020 [afuA] (relation type not given)
Molybdate is linked to the complex of CP258_01950 [modC] + modA (relation type not given)
L-Glutamate is linked to the complex of CP258_03390 [gluA] + CP258_03405 [gluD] + CP258_03400 [gluC] + CP258_03395 [gluB] (relation type not given)
Maltose/Maltodextrin is linked to ugpC (relation type not given)
Betaine/Choline/L-Proline is linked to the complex of CP258_00345 [opuA] + CP258_00335 [opuBD]/CP258_00340 [opuBD] + CP258_00560 [opuC] (relation type not given)
Galactose oligosaccharide/Cyclomaltodextrin/Maltodextrin is linked to the complex of ugpC + CP258_02065 [ganQ] + CP258_02060 [ganP] + CP258_02055 [cycB] (relation type not given)
Melibiose/Raffinose/Isomaltotriose is linked to ugpC (relation type not given)
Mannitol/D-Sorbitol is linked to ugpC (relation type not given)
D-Methionine is linked to the complex of CP258_02350 [metN] + CP258_02345 [metI] + CP258_02355 [metQ]/CP258_02365 [metQ] (relation type not given)
Sucrose/Maltose/alpha,alpha-Trehalose is linked to ugpC (relation type not given)
Oligopeptide is linked to the complex of CP258_03985 [oppF] + CP258_03980 [oppC] + CP258_03975 [oppB] + CP258_03970 [oppA] (relation type not given)
alpha,alpha-Trehalose/Maltose is linked to the complex of CP258_02650 [thuG] + CP258_02655 [thuF] + CP258_02660 [thuE] (relation type not given)
Glutathione is linked to the complex of CP258_01890 [gsiA] + CP258_01895 [gsiD] + CP258_01900 [gsiC] + CP258_01885 [gsiB] (relation type not given)
Cellobiose is linked to ugpC (relation type not given)
alpha-1,5-L-Arabinobiose/alpha-1,5-L-Arabinotriose/alpha-1,5-L-Arabinotetraose is linked to ugpC (relation type not given)
Chitobiose is linked to ugpC (relation type not given)
Coelichelin/Fe-enterobactin is linked to the complex of CP258_00195 [fagD] + CP258_00190 [fepD] + CP258_00180 [fepC] + CP258_00185 [fepG] (relation type not given)
D-Glucose/D-Mannose is linked to ugpC (relation type not given)
Zinc cation/Manganese/Fe2+ is linked to the complex of CP258_00620 [troB] + CP258_00630 [troD] + CP258_00625 [troC] + CP258_00615 [troA]/CP258_00635 [troA] (relation type not given)
Biotin is linked to the complex of CP258_06515 [bioN] + CP258_06510 [bioM] + CP258_06505 [bioY] (relation type not given)
Biotin is linked to the complex of CP258_03955 [ecfT] + CP258_06505 [bioY] (relation type not given)

## Genes
modA (CP258_01955): molybdate ABC transporter substrate-binding protein [K02020]
CP258_01950: ATP-binding cassette domain-containing protein [K02017; EC 7.3.2.5]
CP258_01020: extracellular solute-binding protein [K02012]
CP258_01015: transporter [K02011]
CP258_01010: ATP-binding cassette domain-containing protein [K02010; EC 7.2.2.7]
CP258_00560: glycine/betaine ABC transporter [K05845]
CP258_00335: ABC transporter permease subunit [K05846]
CP258_00340: ABC transporter permease subunit [K05846]
CP258_00345: ATP-binding cassette domain-containing protein [K05847; EC 7.6.2.9]
ugpC (CP258_02085): sn-glycerol-3-phosphate ABC transporter ATP-binding protein UgpC [K10112; EC 7.5.2.-]
CP258_02055: extracellular solute-binding protein [K15770]
CP258_02060: ABC transporter permease subunit [K15771]
CP258_02065: ABC transporter permease subunit [K15772]
CP258_02660: extracellular solute-binding protein [K10236]
CP258_02655: ABC transporter permease subunit [K10237]
CP258_02650: ABC transporter permease subunit [K10238]
pstC (CP258_08890): phosphate ABC transporter permease subunit PstC [K02037]
pstA (CP258_08885): phosphate ABC transporter permease PstA [K02038]
CP258_08880: phosphate ABC transporter ATP-binding protein [K02036; EC 7.3.2.1]
CP258_03395: transporter substrate-binding domain-containing protein [K10005]
CP258_03400: ABC transporter permease subunit [K10006]
CP258_03405: ABC transporter permease subunit [K10007]
CP258_03390: ATP-binding cassette domain-containing protein [K10008; EC 7.4.2.1]
CP258_02355: methionine ABC transporter substrate-binding protein [K02073]
CP258_02365: methionine ABC transporter substrate-binding protein [K02073]
CP258_02345: ABC transporter permease subunit [K02072]
CP258_02350: ATP-binding cassette domain-containing protein [K02071]
CP258_03970: ABC transporter substrate-binding protein [K15580]
CP258_03975: ABC transporter permease subunit [K15581]
CP258_03980: ABC transporter permease subunit [K15582]
CP258_03985: dipeptide ABC transporter ATP-binding protein [K10823]
CP258_01885: ABC transporter family substrate-binding protein [K13889]
CP258_01900: ABC transporter permease subunit [K13890]
CP258_01895: ABC transporter permease subunit [K13891]
CP258_01890: dipeptide ABC transporter ATP-binding protein [K13892]
CP258_00195: ABC transporter substrate-binding protein [K25286]
CP258_00190: iron chelate uptake ABC transporter family permease subunit [K23186]
CP258_00185: iron chelate uptake ABC transporter family permease subunit [K23187]
CP258_00180: ATP-binding cassette domain-containing protein [K23188; EC 7.2.2.17, 7.2.2.-]
CP258_00615: zinc ABC transporter solute-binding protein [K11707]
CP258_00635: zinc ABC transporter solute-binding protein [K11707]
CP258_00625: metal ABC transporter permease [K11708]
CP258_00630: metal ABC transporter permease [K11709]
CP258_00620: ATP-binding cassette domain-containing protein [K11710; EC 7.2.2.5]
CP258_06505: biotin transporter BioY [K03523]
CP258_06515: energy-coupling factor transporter transmembrane protein EcfT [K16783]
CP258_06510: ATP-binding cassette domain-containing protein [K16784; EC 7.6.2.-]
CP258_03955: energy-coupling factor transporter transmembrane protein EcfT [K16785]
CP258_00650: ABC transporter permease [K09690]
CP258_00645: ATP-binding cassette domain-containing protein [K09691; EC 7.5.2.14]
CP258_10595: FtsX-like permease family protein [K09813]
CP258_10590: ATP-binding cassette domain-containing protein [K09814; EC 7.6.2.-]
CP258_03045: FtsX-like permease family protein [K09811]
ftsE (CP258_03040): cell division ATP-binding protein FtsE [K09812]
cydC (CP258_08855): thiol reductant ABC exporter subunit CydC [K16012]
CP258_08850: ATP-binding cassette domain-containing protein [K16013]

The pathway described above: ABC transporters - Corynebacterium pseudotuberculosis 258
KEGG pathway coe02010
Class: Environmental Information Processing > Membrane transport
